One subsystem of AGORA2 Klebsiella pneumoniae 361 1301, a genome-scale metabolic model of Klebsiella pneumoniae 361 1301, version 2.01: 20 reactions and 33 genes.
Reactions are grouped by the subsystem they have in other AGORA2 strains.

1. acetyl-CoA C-acyltransferase (butanoyl-CoA) (r), EC 2.3.1.16
   Acetyl-CoA + Butanoyl-CoA <-> 3-Oxohexanoyl-CoA + Coenzyme A  (cytoplasm)
   Genes: WP_004151639.1 or J050_RS19540 or J050_RS17430 or J050_RS10610 or J050_RS18970 or J050_RS16335 or WP_004151578.1 or WP_004151182.1 or J050_RS17430 or J050_RS18970 or J050_RS19540 or WP_004152058.1 or J050_RS16335 or WP_002916052.1 or J050_RS24520 or J050_RS10610 or WP_002913358.1 or WP_004151558.1

2. acetyl-CoA C-acyltransferase (hexanoyl-CoA) (r), EC 2.3.1.16
   Acetyl-CoA + Hexanoyl-CoA (n-C6:0CoA) <-> 3-Oxooctanoyl-CoA + Coenzyme A  (cytoplasm)
   Genes: J050_RS17430 or J050_RS10610 or J050_RS18970 or J050_RS19540 or WP_004151639.1 or J050_RS16335

3. acetyl-CoA C-acyltransferase (octanoyl-CoA) (r), EC 2.3.1.16
   Acetyl-CoA + Octanoyl-CoA (n-C8:0CoA) <-> 3-Oxodecanoyl-CoA + Coenzyme A  (cytoplasm)
   Genes: J050_RS19540 or WP_004151639.1 or J050_RS17430 or J050_RS10610 or J050_RS18970 or J050_RS16335

4. acetyl-CoA C-acyltransferase (decanoyl-CoA) (r), EC 2.3.1.16
   Acetyl-CoA + Decanoyl-CoA (n-C10:0CoA) <-> 3-Oxododecanoyl-CoA + Coenzyme A  (cytoplasm)
   Genes: J050_RS10610 or J050_RS18970 or J050_RS17430 or WP_004151639.1 or J050_RS19540 or J050_RS16335

5. acetyl-CoA C-acyltransferase (dodecanoyl-CoA) (r), EC 2.3.1.16
   Acetyl-CoA + Dodecanoyl-CoA (n-C12:0CoA) <-> 3-Oxotetradecanoyl-CoA + Coenzyme A  (cytoplasm)
   Genes: J050_RS18970 or J050_RS10610 or J050_RS17430 or J050_RS19540 or WP_004151639.1 or J050_RS16335

6. acetyl-CoA C-acyltransferase (tetradecanoyl-CoA) (r), EC 2.3.1.16
   Acetyl-CoA + Tetradecanoyl-CoA (n-C14:0CoA) <-> 3-oxopalmitoyl-CoA(4-) + Coenzyme A  (cytoplasm)
   Genes: J050_RS16335 or J050_RS17430 or J050_RS10610 or J050_RS18970 or J050_RS19540 or WP_004151639.1

7. O-Acylcarnitine acylhydrolase
   Water + O-Acylcarnitine <-> R total + L-Carnitine + proton  (cytoplasm)
   Genes: WP_002895166.1 or J050_RS22925 or WP_002886900.1

8. Acylcoa Hydrolase, Cis, Cis-11, 14-Eicosadienoyl Coenzyme A
   cis,cis-11,14-eicosadienoyl-CoA + Water -> Coenzyme A + Cis,Cis-11,14-Eicosadienoic Acid + proton  (cytoplasm)
   Genes: WP_004151123.1 or J050_RS00585

9. (13Z,16Z)-Docosadi-13,16-enoyl-CoA hydrolase
   (13Z,16Z)-Docosadi-13,16-enoyl-CoA + Water <-> Coenzyme A + 13,16-Docosadienoic acid + 2 proton  (cytoplasm)
   Genes: WP_004151123.1 or J050_RS00585

10. fatty-acyl-ACP hydrolase, EC 3.1.2.21
   Water + Octanoyl-ACP (n-C8:0ACP) -> acyl carrier protein + proton + octanoate (n-C8:0)  (cytoplasm)
   Genes: WP_004151123.1 or J050_RS00585

11. Acetyl Coenzyme A Acp Transacylase, EC 2.3.1.38
   acyl carrier protein + Acetyl-CoA <-> Acetyl-ACP + Coenzyme A  (cytoplasm)
   Genes: J050_RS02375 and (J050_RS21635 or J050_RS02355)

12. fatty-acyl-ACP hydrolase
   Decanoyl-ACP (n-C10:0ACP) + Water <-> acyl carrier protein + caprate + proton  (cytoplasm)
   Genes: J050_RS00585 or WP_004151123.1

13. Malonyl Coenzyme A-Acp Transacylase, EC 2.3.1.85
   acyl carrier protein + Malonyl-CoA <-> Coenzyme A + Malonyl-[acyl-carrier protein]  (cytoplasm)
   Genes: J050_RS01805 or J050_RS02370 or WP_002899289.1

14. (3S)-3-Hydroxyacyl-CoA:NAD+ oxidoreductase
   (S)-3-Hydroxyacyl-CoA + Nicotinamide adenine dinucleotide <-> 3-Oxoacyl-CoA + proton + Nicotinamide adenine dinucleotide - reduced  (cytoplasm)
   Genes: J050_RS17425 or WP_071526697.1 or J050_RS19545 or J050_RS18965

15. (S)-3-Hydroxybutanoyl-CoA:NADP+ oxidoreductase
   3-Hydroxybutanoyl-CoA + Nicotinamide adenine dinucleotide phosphate <-> Acetoacetyl-CoA + 2 proton + Nicotinamide adenine dinucleotide phosphate - reduced  (cytoplasm)
   Genes: J050_RS17425 or WP_004151181.1

16. Palmitoyl Coenzyme A Hydrolase, EC 3.1.2.2
   clupanodonyl CoA + Water -> clupanodonic acid + Coenzyme A + proton  (cytoplasm)
   Genes: J050_RS00585 or WP_004151123.1

17. Palmitoyl Coenzyme A Hydrolase, EC 3.1.2.2
   11Z,14Z,17Z-Eicosatrienoyl Coenzyme A + Water -> 11,14,17-Eicosatrienoic acid + Coenzyme A + proton  (cytoplasm)
   Genes: J050_RS00585 or WP_004151123.1

18. Palmitoyl Coenzyme A Hydrolase, EC 3.1.2.2
   adrenyl coenzyme A + Water -> adrenic acid + Coenzyme A + proton  (cytoplasm)
   Genes: WP_004151123.1 or J050_RS00585

19. (9S,10S)-10-hydroxy-9-(phosphonooxy)octadecanoate phosphohydrolase
   Water + (9S,10S)-10-Hydroxy-9-(phosphonooxy)octadecanoate <-> (9S,10S)-9,10-Dihydroxyoctadecanoate + proton + hydrogenphosphate  (cytoplasm)
   Genes: WP_004151656.1

20. Palmitoyl-CoA:retinol O-acyltransferase
   O2 + Palmitoyl-CoA (n-C16:0CoA) + All-trans-Retinol -> Retinyl Palmitate + Coenzyme A + Water  (cytoplasm)
   Genes: WP_002913196.1 or J050_RS02085 or WP_002913722.1

Genes: WP_004151639.1, J050_RS19540, J050_RS17430, J050_RS10610, J050_RS18970, J050_RS16335, WP_004151578.1, WP_004151182.1, WP_004152058.1, WP_002916052.1, J050_RS24520, WP_002913358.1, WP_004151558.1, WP_002895166.1, J050_RS22925, WP_002886900.1, J050_RS02375, J050_RS21635, J050_RS02355, WP_004151123.1, J050_RS00585, J050_RS17425, WP_071526697.1, J050_RS19545, J050_RS18965, WP_004151181.1, WP_004151656.1, J050_RS01805, J050_RS02370, WP_002899289.1, WP_002913196.1, J050_RS02085, WP_002913722.1

Subsystem: Fatty acid oxidation